One subsystem of Solarfood_original (AzizBenA/iABA974_SoF1_GEM), a genome-scale metabolic model of an organism or community that the file does not name: 16 reactions and 9 genes.
The model file names no subsystems; reactions are grouped by the subsystem or pathway that their identifiers have in BiGG, VMH, KEGG or MetaCyc, so a group may be only a fragment of its pathway.

- Folate + NADPH + H+ → 7,8-Dihydrofolate + NADP+ in the cytosol. Folate reductase (EC 1.5.1.3), encoded by AAFOLC_06030. Rhea 31103, 31104; KEGG R02236; MetaNetX MNXR97400.
- Glycolaldehyde + H2O + NAD+ → Glycolate + 2 H+ + NADH in the cytosol. Glycolaldehyde dehydrogenase (EC 1.2.1.21), encoded by AAFOLC_08760. Rhea 20001, 20002; KEGG R01333; MetaNetX MNXR100060.
- 2 Amino 4 hydroxy 6 hydroxymethyl 7 8 dihydropteridine + ATP → 2 Amino 4 hydroxy 6 hydroxymethyl 7 8 dihydropteridine diphosphate + AMP + H+ in the cytosol. 2-amino-4-hydroxy-6-hydroxymethyldihydropteridine diphosphokinase, no gene assigned. MetaNetX MNXR138523.
- 2 Amino 4 hydroxy 6 hydroxymethyl 7 8 dihydropteridine diphosphate + 4-Aminobenzoate → Dihydropteroate + Diphosphate in the cytosol. Dihydropteroate synthase (EC 2.5.1.15), encoded by AAFOLC_16135. MetaNetX MNXR143108.
- 5-Formyltetrahydrofolate + H+ → H2O + 5,10-Methenyltetrahydrofolate in the cytosol. Aminomethyltransferase (EC 2.1.2.10), encoded by AAFOLC_07690. Rhea 34767, 34768; KEGG R02300; MetaNetX MNXR99614.
- H2O + 5,10-Methenyltetrahydrofolate ⇌ 10-Formyltetrahydrofolate + H+ in the cytosol. Methenyltetrahydrofolate cyclohydrolase (EC 1.5.1.15, 3.5.4.9), encoded by AAFOLC_16160. Rhea 23700, 23701; KEGG R01655; MetaNetX MNXR101748.
- 10-Formyltetrahydrofolate + H2O → Formate + H+ + 5,6,7,8-Tetrahydrofolate in the cytosol. Formyltetrahydrofolate deformylase (EC 3.5.1.10), encoded by AAFOLC_08450. Rhea 19833, 19834; KEGG R00944; MetaNetX MNXR99669.
- ATP + Formate + 5,6,7,8-Tetrahydrofolate → 10-Formyltetrahydrofolate + ADP + Phosphate in the cytosol. Formate-tetrahydrofolate ligase (EC 6.3.4.3), encoded by AAFOLC_19425. Rhea 20221, 20222; KEGG R00943; MetaNetX MNXR99672.
- Glycine + NAD+ + 5,6,7,8-Tetrahydrofolate → CO2 + 5,10-Methylenetetrahydrofolate + NADH + Ammonium in the cytosol. Glycine Cleavage System (EC 1.4.4.2, 1.8.1.4, 2.1.2.10), encoded by AAFOLC_07690. Rhea 27758, 27759; KEGG R01221; MetaNetX MNXR100330.
- 5,10-Methylenetetrahydrofolate + NADP+ ⇌ 5,10-Methenyltetrahydrofolate + NADPH in the cytosol. Methylenetetrahydrofolate dehydrogenase (NADP) (EC 1.5.1.5), encoded by AAFOLC_16160. Rhea 22812, 22813; KEGG R01220; MetaNetX MNXR101749.
- H2O + 5,10-Methenyltetrahydrofolate → 10-Formyltetrahydrofolate + H+ in the cytosol. Methenyltetrahydrofolate cyclohydrolase (EC 1.5.1.15, 3.5.4.9), encoded by AAFOLC_16160. Rhea 23700, 23701; KEGG R01655; MetaNetX MNXR101748.
- H2O + 5,10-Methenyltetrahydrofolate → 5-Formyltetrahydrofolate + H+ in the cytosol. Tetrahydrofolate aminomethyltransferase (EC 2.1.2.10), encoded by AAFOLC_07690. Rhea 34767, 34768; KEGG R02300; MetaNetX MNXR99614.
- 5-Formyltetrahydrofolate + ATP → ADP + 5,10-Methenyltetrahydrofolate + Phosphate in the cytosol. 5 formethyltetrahydrofolate cyclo ligase (EC 6.3.3.2), encoded by AAFOLC_06160. Rhea 10488, 10489; KEGG R02301; MetaNetX MNXR99668.
- 5-Formyltetrahydrofolate + L-Glutamate → N-Formyl-L-glutamate + 5,6,7,8-Tetrahydrofolate in the cytosol. 5-Formyltetrahydrofolate (EC 2.1.2.5), no gene assigned. Rhea 23240, 23241; KEGG R03189; MetaNetX MNXR100282.
- 2 H+ + 5,10-Methylenetetrahydrofolate + NADH → 5-Methyltetrahydrofolate + NAD+ in the cytosol. 5,10-methylenetetrahydrofolate reductase (NADH) (EC 1.5.1.20), encoded by AAFOLC_05690. Rhea 19821, 19822; KEGG R07168; MetaNetX MNXR101751.
- 2 H+ + 5,10-Methylenetetrahydrofolate + NADPH → 5-Methyltetrahydrofolate + NADP+ in the cytosol. 5 10 methylenetetrahydrofolatereductase  NADPH (EC 1.5.1.20), encoded by AAFOLC_05690. Rhea 19817, 19818; KEGG R01224; MetaNetX MNXR101752.

Genes: AAFOLC_16135, AAFOLC_06030, AAFOLC_07690, AAFOLC_06160, AAFOLC_08450, AAFOLC_19425, AAFOLC_08760, AAFOLC_16160, AAFOLC_05690

Subsystem: Folate Metabolism